Oxidative Phosphorylation in Polyangium brachysporum DSM 7029
Subsystem of EMBL GEMs Polyangium brachysporum DSM 7029, a genome-scale metabolic model of Polyangium brachysporum DSM 7029. It holds 28 reactions and 48 genes.
The model file names no subsystems; reactions are grouped by the subsystem or pathway that their identifiers have in BiGG, VMH, KEGG or MetaCyc, so a group may be only a fragment of its pathway.

reaction | equation | compartment | EC | gene rule | PMID
CYTBDpp: Cytochrome oxidase bd (ubiquinol-8: 2 protons) (periplasm) | 2 H+ [cytosol] + 0.5 O2 [cytosol] + Ubiquinol-8 [cytosol] => H2O [cytosol] + Ubiquinone-8 [cytosol] + 2 H+ [periplasm] | several | - | WP_047195681.1 and WP_083438394.1 | -
CYTBO3_4pp: Cytochrome oxidase bo3 (ubiquinol-8: 4 protons) (periplasm) | 4 H+ [cytosol] + 0.5 O2 [cytosol] + Ubiquinol-8 [cytosol] => H2O [cytosol] + Ubiquinone-8 [cytosol] + 4 H+ [periplasm] | several | - | WP_047193450.1 and WP_047193451.1 and WP_047193452.1 and WP_047193453.1 | -
FDH2: Formate dehydrogenase (quinone-8: 2 protons) | Formate [cytosol] + 3 H+ [cytosol] + Ubiquinone-8 [cytosol] => CO2 [cytosol] + Ubiquinol-8 [cytosol] + 2 H+ [extracellular space] | several | 1.2.2.1 | WP_047194080.1 | -
G3PD5: Glycerol-3-phosphate dehydrogenase (ubiquinone-8) | Glycerol 3-phosphate + Ubiquinone-8 => Dihydroxyacetone phosphate + Ubiquinol-8 | cytosol | - | WP_047198285.1 or WP_083438612.1 | -
G3PD6: Glycerol-3-phosphate dehydrogenase (menaquinone-8) | Glycerol 3-phosphate + Menaquinone 8 => Dihydroxyacetone phosphate + Menaquinol 8 | cytosol | - | WP_047198285.1 | -
GLCDpp: Glucose dehydrogenase (ubiquinone-8 as acceptor) (periplasm) | Ubiquinone-8 [cytosol] + D-Glucose [periplasm] + H2O [periplasm] => Ubiquinol-8 [cytosol] + D-Gluconate [periplasm] + H+ [periplasm] | several | - | WP_047195879.1 or WP_053013386.1 | -
L_LACD2: L-Lactate dehydrogenase (ubiquinone) | L-Lactate + Ubiquinone-8 => Pyruvate + Ubiquinol-8 | cytosol | 1.1.2.3 | (WP_047193335.1 and WP_047193336.1 and WP_047193337.1) or (WP_047193335.1 and WP_047193337.1 and WP_047194364.1) | -
POX: Pyruvate oxidase | H2O + Pyruvate + Ubiquinone-8 => Acetate + CO2 + Ubiquinol-8 | cytosol | - | WP_047195509.1 | -
L_LACD3: L-Lactate dehydrogenase (menaquinone) | L-Lactate + Menaquinone 8 => Menaquinol 8 + Pyruvate | cytosol | 1.1.2.3 | (WP_047193335.1 and WP_047193336.1 and WP_047193337.1) or (WP_047193335.1 and WP_047193337.1 and WP_047194364.1) | -
NADH10: NADH dehydrogenase (menaquinone-8 & 0 protons) | H+ + Menaquinone 8 + Nicotinamide adenine dinucleotide - reduced => Menaquinol 8 + Nicotinamide adenine dinucleotide | cytosol | - | WP_047193457.1 or WP_083438356.1 | -
NADH5: NADH dehydrogenase (ubiquinone-8 ) | H+ + Nicotinamide adenine dinucleotide - reduced + Ubiquinone-8 => Nicotinamide adenine dinucleotide + Ubiquinol-8 | cytosol | - | WP_047193242.1 or WP_083438356.1 | -
NADPHQR2: NADPH Quinone Reductase (Ubiquinone-8) | H+ + Nicotinamide adenine dinucleotide phosphate - reduced + Ubiquinone-8 => Nicotinamide adenine dinucleotide phosphate + Ubiquinol-8 | cytosol | - | WP_047196134.1 or WP_047198036.1 | -
NADPHQR3: NADPH Quinone Reductase (Menaquinone-8) | H+ + Menaquinone 8 + Nicotinamide adenine dinucleotide phosphate - reduced => Menaquinol 8 + Nicotinamide adenine dinucleotide phosphate | cytosol | - | WP_047193457.1 or WP_047196134.1 | -
NADTRHD: NAD transhydrogenase | Nicotinamide adenine dinucleotide + Nicotinamide adenine dinucleotide phosphate - reduced => Nicotinamide adenine dinucleotide - reduced + Nicotinamide adenine dinucleotide phosphate | cytosol | 1.6.1.3 | WP_047193126.1 and WP_047197238.1 | -
NTRIR2x: Nitrite Reductase (NADH) | 5 H+ + 3 Nicotinamide adenine dinucleotide - reduced + Nitrite => 2 H2O + 3 Nicotinamide adenine dinucleotide + Ammonium | cytosol | 1.7.1.4 | (WP_047194409.1 and WP_047194410.1) or (WP_047195431.1 and WP_047195432.1) | -
QRr | H+ + Nicotinamide adenine dinucleotide phosphate - reduced + Ubiquinone => Nicotinamide adenine dinucleotide phosphate + Ubiquinol | cytosol | - | WP_047194284.1 | -
SUCD4: Succinate dehyrdogenase | Flavin adenine dinucleotide reduced + Ubiquinone-8 => Flavin adenine dinucleotide oxidized + Ubiquinol-8 | cytosol | - | WP_047194165.1 and WP_047194166.1 and WP_047194167.1 and WP_047194168.1 | -
SUCDi: Succinate dehydrogenase (irreversible) | Ubiquinone-8 + Succinate => Fumarate + Ubiquinol-8 | cytosol | - | WP_047194165.1 and WP_047194166.1 and WP_047194167.1 and WP_047194168.1 | -
THD2: NAD(P) transhydrogenase | Nicotinamide adenine dinucleotide - reduced [cytosol] + Nicotinamide adenine dinucleotide phosphate [cytosol] + 2 H+ [extracellular space] => 2 H+ [cytosol] + Nicotinamide adenine dinucleotide [cytosol] + Nicotinamide adenine dinucleotide phosphate - reduced [cytosol] | several | 1.6.1.1 | WP_047193126.1 and WP_047197238.1 | -
THD2pp: NAD(P) transhydrogenase (periplasm) | Nicotinamide adenine dinucleotide - reduced [cytosol] + Nicotinamide adenine dinucleotide phosphate [cytosol] + 2 H+ [periplasm] => 2 H+ [cytosol] + Nicotinamide adenine dinucleotide [cytosol] + Nicotinamide adenine dinucleotide phosphate - reduced [cytosol] | several | 1.6.1.1 | WP_047193126.1 and WP_047197238.1 | -
TRDR: Thioredoxin reductase (NADPH) | H+ + Nicotinamide adenine dinucleotide phosphate - reduced + Oxidized thioredoxin => Nicotinamide adenine dinucleotide phosphate + Reduced thioredoxin | cytosol | 1.8.1.9 | WP_047193033.1 or WP_047193346.1 or WP_047193564.1 or WP_047194015.1 or WP_047194522.1 or WP_047196305.1 or WP_053013519.1 or (WP_047193543.1 and WP_047194015.1) or (WP_047194015.1 and WP_047194687.1) | -
CYO1a | 2 H+ [cytosol] + 2 Ferricytochrome c [cytosol] + Ubiquinol [cytosol] => 2 H+ [extracellular space] + 2 Ferrocytochrome c C42H53FeN8O6S2 [cytosol] + Ubiquinone [cytosol] | several | - | - | -
CYO1b | 0.5 O2 + 2 Ferrocytochrome c C42H53FeN8O6S2 => H2O + 2 Ferricytochrome c | cytosol | - | WP_047193795.1 and WP_047193796.1 and WP_047193798.1 and WP_047197449.1 | -
CYO1_KT: CYO1 KT | 2 H+ [cytosol] + Ubiquinol-8 [cytosol] + 2 Ferricytochrome c [cytosol] => Ubiquinone-8 [cytosol] + 2 H+ [periplasm] + 2 Ferrocytochrome c C42H53FeN8O6S2 [cytosol] | several | - | WP_047196489.1 and WP_047196490.1 and WP_047196491.1 | -
G3PD7: Glycerol-3-phosphate dehydrogenase (demethylmenaquinone-8) | 2-Demethylmenaquinone 8 + Glycerol 3-phosphate => 2-Demethylmenaquinol 8 + Dihydroxyacetone phosphate | cytosol | 1.1.99.5 | WP_047198285.1 | -
TMAOR2e: Trimethylamine N-oxide reductase (demethylmenaquinol 8) | 2-Demethylmenaquinol 8 [cytosol] + H+ [extracellular space] + Trimethylamine N-oxide [extracellular space] => 2-Demethylmenaquinone 8 [cytosol] + H2O [extracellular space] + Trimethylamine [extracellular space] | several | - | - | -
NADH9: NADH dehydrogenase (demethylmenaquinone-8 & 0 protons) | 2-Demethylmenaquinone 8 + H+ + Nicotinamide adenine dinucleotide - reduced => 2-Demethylmenaquinol 8 + Nicotinamide adenine dinucleotide | cytosol | - | WP_083438356.1 | -
NADPHQR4: NADPH Quinone Reductase (2-Demethylmenaquinone-8) | 2-Demethylmenaquinone 8 + H+ + Nicotinamide adenine dinucleotide phosphate - reduced => 2-Demethylmenaquinol 8 + Nicotinamide adenine dinucleotide phosphate | cytosol | - | WP_047196134.1 | -

Genes: WP_047193795.1, WP_047193796.1, WP_047193798.1, WP_047197449.1, WP_047196489.1, WP_047196490.1, WP_047196491.1, WP_047195681.1, WP_083438394.1, WP_047193450.1, WP_047193451.1, WP_047193452.1, WP_047193453.1, WP_047194080.1, WP_047198285.1, WP_083438612.1, WP_047195879.1, WP_053013386.1, WP_047193335.1, WP_047193336.1, WP_047193337.1, WP_047194364.1, WP_047193457.1, WP_083438356.1, WP_047193242.1, WP_047196134.1, WP_047198036.1, WP_047193126.1, WP_047197238.1, WP_047194409.1, WP_047194410.1, WP_047195431.1, WP_047195432.1, WP_047195509.1, WP_047194284.1, WP_047194165.1, WP_047194166.1, WP_047194167.1, WP_047194168.1, WP_047193033.1, WP_047193346.1, WP_047193564.1, WP_047194015.1, WP_047194522.1, WP_047196305.1, WP_053013519.1, WP_047193543.1, WP_047194687.1